One subsystem of KBase model GCF_000025705.1, a genome-scale metabolic model of Sideroxydans lithotrophicus ES-1: 7 reactions and 3 genes.
The model file names no subsystems; reactions are grouped by the subsystem or pathway that their identifiers have in BiGG, VMH, KEGG or MetaCyc, so a group may be only a fragment of its pathway.

1. (2S,3S)-3-hydroxy-2-methylbutanoyl-CoA:NAD+ oxidoreductase, EC 1.1.1.178, 1.1.1.35
   NAD + 2-methyl-3-hydroxy-butyryl-CoA <=> NADH + H+ + 2-Methylacetoacetyl-CoA  (cytosol)
   Genes: SLIT_RS09290
   KEGG R04203

2. acetyl-CoA:propanoyl-CoA 2-C-acetyltransferase, EC 2.3.1.16, 2.3.1.9
   Acetyl-CoA + Propionyl-CoA <=> CoA + 2-Methylacetoacetyl-CoA  (cytosol)
   Genes: SLIT_RS09260
   KEGG R00927

3. L-Isoleucine:2-oxoglutarate aminotransferase, EC 2.6.1.42
   2-Oxoglutarate + L-Isoleucine <=> L-Glutamate + 3MOP  (cytosol)
   Genes: SLIT_RS10485
   KEGG R02199

4. L-Valine:2-oxoglutarate aminotransferase, EC 2.6.1.42, 2.6.1.6
   2-Oxoglutarate + L-Valine <=> L-Glutamate + 3-Methyl-2-oxobutanoate  (cytosol)
   Genes: SLIT_RS10485
   KEGG R01214

5. L-Leucine:2-oxoglutarate aminotransferase, EC 2.6.1.42, 2.6.1.6, 2.6.1.67
   2-Oxoglutarate + L-Leucine <=> L-Glutamate + 4MOP  (cytosol)
   Genes: SLIT_RS10485
   KEGG R01090

6. (S)-3-Hydroxyisobutyryl-CoA hydro-lyase, EC 4.2.1.17
   H2O + Methacrylyl-CoA <=> (S)-3-Hydroxyisobutyryl-CoA  (cytosol)
   Genes: SLIT_RS09290
   KEGG R04224

7. (2S,3S)-3-Hydroxy-2-methylbutanoyl-CoA hydro-liase, EC 4.2.1.17
   2-methyl-3-hydroxy-butyryl-CoA <=> H2O + Tiglyl-CoA  (cytosol)
   Genes: SLIT_RS09290
   KEGG R04204

Genes: SLIT_RS09290, SLIT_RS10485, SLIT_RS09260

Subsystem: Valine, leucine and isoleucine degradation